# Metabolic pathways - Tepidibacter hydrothermalis (part 5 of 6)
KEGG pathway thyr01100
Organism: Tepidibacter hydrothermalis (Prokaryotes > Bacteria > Clostridia > Tepidibacter)
Projected from a reference pathway through KEGG orthologs, so not all of it need apply to this organism.

[Further reactions]
- 2-Oxoglutarate <=> Succinyl-CoA. 2-Oxoglutarate + CoA + NAD+ <=> Succinyl-CoA + CO2 + NADH + H+ (R08549, EC 1.2.1.105). Catalysed by dihydrolipoyl dehydrogenase: lpdA, P4S50_13300.
- D-Glutamate <=> D-Glutamine. D-Glutamine + H2O <=> D-Glutamate + Ammonia (R01579, EC 3.5.1.2). Catalysed by glutaminase: glsA.
- 2-Methylpropanoyl-CoA <=> 2-Methylprop-2-enoyl-CoA. 2-Methylpropanoyl-CoA + Acceptor <=> 2-Methylprop-2-enoyl-CoA + Reduced acceptor (R02661, EC 1.3.8.1). Catalysed by butyryl-CoA dehydrogenase: P4S50_14405, P4S50_18500.
- 2-Phenylacetamide <=> Phenylacetic acid. 2-Phenylacetamide + H2O <=> Phenylacetic acid + Ammonia (R02540, EC 3.5.1.4). Catalysed by amidase: P4S50_02340.
- L-Phenylalanine <=> N-Acetyl-L-phenylalanine. Acetyl-CoA + L-Phenylalanine <=> CoA + N-Acetyl-L-phenylalanine (R00693, EC 2.3.1.53). Catalysed by L-phenylalanine/L-methionine N-acetyltransferase: P4S50_19540.
- L-Phenylalanine <=> Phenethylamine. L-Phenylalanine <=> Phenethylamine + CO2 (R00699, EC 4.1.1.28). Catalysed by aromatic-L-amino-acid/L-tryptophan decarboxylase: P4S50_05370.
- Glycerone phosphate <=> Methylglyoxal. Glycerone phosphate <=> Methylglyoxal + Orthophosphate (R01016, EC 4.2.3.3). Catalysed by methylglyoxal synthase: mgsA (P4S50_05115).
- GTP <=> Guanosine 3'-diphosphate 5'-triphosphate. ATP + GTP <=> AMP + Guanosine 3'-diphosphate 5'-triphosphate (R00429, EC 2.7.6.5). Catalysed by GTP diphosphokinase / guanosine-3',5'-bis(diphosphate) 3'-diphosphatase: P4S50_12770; GTP pyrophosphokinase: P4S50_15770.
- Guanosine 3'-diphosphate 5'-triphosphate <=> Guanosine 3',5'-bis(diphosphate). Guanosine 3'-diphosphate 5'-triphosphate + H2O <=> Guanosine 3',5'-bis(diphosphate) + Orthophosphate (R03409, EC 3.6.1.11, 3.6.1.40). Catalysed by exopolyphosphatase / guanosine-5'-triphosphate,3'-diphosphate pyrophosphatase: P4S50_00085.
- Guanosine 3',5'-bis(diphosphate) <=> GDP. Guanosine 3',5'-bis(diphosphate) + H2O <=> GDP + Diphosphate (R00336, EC 3.1.7.2). Catalysed by GTP diphosphokinase / guanosine-3',5'-bis(diphosphate) 3'-diphosphatase: P4S50_12770.
- GDP <=> GTP. GTP + Pyruvate <=> GDP + Phosphoenolpyruvate (R00430, EC 2.7.1.40). Catalysed by pyruvate kinase: pyk.
- GTP <=> 3',5'-Cyclic GMP. GTP <=> 3',5'-Cyclic GMP + Diphosphate (R00434, EC 4.6.1.1). Catalysed by adenylate cyclase: P4S50_00195.
- Guanine <=> GMP. GMP + Diphosphate <=> Guanine + 5-Phospho-alpha-D-ribose 1-diphosphate (R01229, EC 2.4.2.22, 2.4.2.8). Catalysed by hypoxanthine phosphoribosyltransferase: hpt (P4S50_04025), hpt (P4S50_12505); xanthine phosphoribosyltransferase: P4S50_15045.
- Xanthine <=> Xanthosine 5'-phosphate. Xanthosine 5'-phosphate + Diphosphate <=> Xanthine + 5-Phospho-alpha-D-ribose 1-diphosphate (R02142, EC 2.4.2.22, 2.4.2.8). Catalysed by hypoxanthine phosphoribosyltransferase: hpt; xanthine phosphoribosyltransferase: P4S50_15045.
- Xanthosine 5'-phosphate <=> Xanthosine. Xanthosine 5'-phosphate + H2O <=> Xanthosine + Orthophosphate (R02719, EC 3.1.3.5). Catalysed by 5'-nucleotidase: P4S50_04995.
- Xanthosine <=> Xanthine. Xanthosine + Orthophosphate <=> Xanthine + alpha-D-Ribose 1-phosphate (R02297, EC 2.4.2.1). Catalysed by purine-nucleoside phosphorylase: P4S50_11505; purine-nucleoside phosphorylase: deoD; purine/pyrimidine-nucleoside phosphorylase: P4S50_08760.
- Deoxyguanosine <=> dGMP. ATP + Deoxyguanosine <=> ADP + dGMP (R01967, EC 2.7.1.113). Catalysed by deoxyguanosine kinase: P4S50_16665.
- Deoxyguanosine <=> dGMP. dGMP + H2O <=> Deoxyguanosine + Orthophosphate (R01968, EC 3.1.3.5). Catalysed by 5'-nucleotidase: P4S50_04995.
- Deoxyguanosine <=> Guanine. Deoxyguanosine + Orthophosphate <=> Guanine + 2-Deoxy-D-ribose 1-phosphate (R01969, EC 2.4.2.1). Catalysed by purine-nucleoside phosphorylase: P4S50_11505; purine-nucleoside phosphorylase: deoD.
- GTP <=> dGTP. GTP + Formate <=> dGTP + CO2 + H2O (R11633, EC 1.1.98.6). Catalysed by ribonucleoside-triphosphate reductase (formate): P4S50_17305.
- Tetrahydrofolate <=> Folinic acid. Folinic acid + L-Glutamate <=> Tetrahydrofolate + N-Formyl-L-glutamate (R03189, EC 2.1.2.5). Catalysed by glutamate formiminotransferase / 5-formyltetrahydrofolate cyclo-ligase: ftcD.
- Folinic acid <=> 5,10-Methenyltetrahydrofolate. ATP + Folinic acid + H+ <=> ADP + Orthophosphate + 5,10-Methenyltetrahydrofolate (R02301, EC 6.3.3.2). Catalysed by glutamate formiminotransferase / 5-formyltetrahydrofolate cyclo-ligase: ftcD; 5-formyltetrahydrofolate cyclo-ligase: P4S50_00885.
- Tetrahydrofolate <=> 10-Formyltetrahydrofolate. L-Methionyl-tRNA + 10-Formyltetrahydrofolate <=> Tetrahydrofolate + N-Formylmethionyl-tRNA (R03940, EC 2.1.2.9). Catalysed by methionyl-tRNA formyltransferase: fmt (P4S50_11970).
- Tetrahydrofolate <=> 5,10-Methenyltetrahydrofolate. 5'-Phosphoribosylglycinamide + 5,10-Methenyltetrahydrofolate + H2O <=> 5'-Phosphoribosyl-N-formylglycinamide + Tetrahydrofolate (R04326, EC 2.1.2.2). Catalysed by phosphoribosylglycinamide formyltransferase 1: purN.
- L-Methionine <=> Methanethiol. O-Acetyl-L-homoserine + Methanethiol <=> L-Methionine + Acetate (R00651, EC 2.5.1.49). Catalysed by O-acetylhomoserine (thiol)-lyase: P4S50_04580.
- Thiosulfate <=> Sulfite. Thiosulfate + Cyanide ion <=> Sulfite + Thiocyanate (R01931, EC 2.8.1.1). Catalysed by thiosulfate/3-mercaptopyruvate sulfurtransferase: P4S50_08595, P4S50_16465.
- Adenosine <=> Adenine. Adenosine + Orthophosphate <=> Adenine + alpha-D-Ribose 1-phosphate (R01561, EC 2.4.2.1). Catalysed by purine-nucleoside phosphorylase: P4S50_11505; purine-nucleoside phosphorylase: deoD; purine-nucleoside/S-methyl-5'-thioadenosine phosphorylase / adenosine deaminase: pgeF; purine/pyrimidine-nucleoside phosphorylase: P4S50_08760.
- AMP <=> Adenine. AMP + Diphosphate <=> Adenine + 5-Phospho-alpha-D-ribose 1-diphosphate (R00190, EC 2.4.2.7). Catalysed by adenine phosphoribosyltransferase: P4S50_12775.
- ATP <=> 3',5'-Cyclic AMP. ATP <=> 3',5'-Cyclic AMP + Diphosphate (R00089, EC 4.6.1.1). Catalysed by adenylate cyclase: P4S50_00195.
- dATP <=> dADP. dATP + Pyruvate <=> dADP + Phosphoenolpyruvate (R01138, EC 2.7.1.40). Catalysed by pyruvate kinase: pyk.
- dADP <=> dAMP. ATP + dAMP <=> ADP + dADP (R01547, EC 2.7.4.3). Catalysed by adenylate kinase: P4S50_19285.
- dAMP <=> Deoxyadenosine. dAMP + H2O <=> Deoxyadenosine + Orthophosphate (R02088, EC 3.1.3.5). Catalysed by 5'-nucleotidase: P4S50_04995.
- Deoxyadenosine <=> Deoxyinosine. Deoxyadenosine + H2O <=> Deoxyinosine + Ammonia (R02556, EC 3.5.4.4). Catalysed by adenosine deaminase: add.
- Deoxyadenosine <=> Adenine. Deoxyadenosine + Orthophosphate <=> Adenine + 2-Deoxy-D-ribose 1-phosphate (R02557, EC 2.4.2.1). Catalysed by purine-nucleoside phosphorylase: P4S50_11505; purine-nucleoside phosphorylase: deoD.
- dAMP <=> Deoxyadenosine. ATP + Deoxyadenosine <=> ADP + dAMP (R02089, EC 2.7.1.76). Catalysed by deoxyadenosine/deoxycytidine kinase: P4S50_16670.
- ATP <=> dATP. ATP + Formate <=> dATP + CO2 + H2O (R11634, EC 1.1.98.6). Catalysed by ribonucleoside-triphosphate reductase (formate): P4S50_17305.
- Sulfite <=> Hydrogen sulfide. Sulfite + 3 NADH + 3 H+ <=> Hydrogen sulfide + 3 NAD+ + 3 H2O (R10146). Catalysed by anaerobic sulfite reductase subunit C: asrC; anaerobic sulfite reductase subunit A: asrA; anaerobic sulfite reductase subunit B: asrB.
- L-Methionine <=> Methanethiol. L-Methionine + H2O <=> Methanethiol + Ammonia + 2-Oxobutanoate (R00654, EC 4.4.1.11). Catalysed by methionine-gamma-lyase: megL (P4S50_04075), P4S50_09480.
- Cob(I)yrinate a,c diamide <=> Adenosyl cobyrinate a,c diamide. Cob(I)yrinate a,c diamide + ATP <=> Adenosyl cobyrinate a,c diamide + Triphosphate (R05220, EC 2.5.1.17). Catalysed by cob(I)alamin adenosyltransferase: cobO.
- 1-(5'-Phosphoribosyl)-5-amino-4-imidazolecarboxamide <=> 5-Amino-4-imidazolecarboxyamide. 1-(5'-Phosphoribosyl)-5-amino-4-imidazolecarboxamide + Diphosphate <=> 5-Amino-4-imidazolecarboxyamide + 5-Phospho-alpha-D-ribose 1-diphosphate (R04378, EC 2.4.2.7). Catalysed by adenine phosphoribosyltransferase: P4S50_12775.
- Hypoxanthine <=> Adenine. Adenine + H2O <=> Hypoxanthine + Ammonia (R01244, EC 3.5.4.2). Catalysed by adenine deaminase: ade (P4S50_12395).
- Hypoxanthine <=> Deoxyinosine. Deoxyinosine + Orthophosphate <=> Hypoxanthine + 2-Deoxy-D-ribose 1-phosphate (R02748, EC 2.4.2.1). Catalysed by purine-nucleoside phosphorylase: P4S50_11505; purine-nucleoside phosphorylase: deoD.
- IMP <=> Hypoxanthine. IMP + Diphosphate <=> Hypoxanthine + 5-Phospho-alpha-D-ribose 1-diphosphate (R01132, EC 2.4.2.8). Catalysed by hypoxanthine phosphoribosyltransferase: hpt.
- Dimethylallyl diphosphate <=> tRNA containing 6-isopentenyladenosine. Dimethylallyl diphosphate + tRNA adenine <=> Diphosphate + tRNA containing 6-isopentenyladenosine (R01122, EC 2.5.1.75). Catalysed by tRNA dimethylallyltransferase: miaA (P4S50_08125).
- 2-Oxobutanoate <=> Propanoyl-CoA. 2-Oxobutanoate + CoA <=> Propanoyl-CoA + Formate (R06987, EC 2.3.1.54). Catalysed by formate C-acetyltransferase: pflB.
- D-Fructose 1-phosphate <=> Glycerone phosphate. D-Fructose 1-phosphate <=> Glycerone phosphate + D-Glyceraldehyde (R02568, EC 4.1.2.13). Catalysed by fructose-bisphosphate aldolase, class II: fba.
- D-Fructose 1-phosphate <=> D-Fructose 1,6-bisphosphate. ATP + D-Fructose 1-phosphate <=> ADP + D-Fructose 1,6-bisphosphate (R13203, EC 2.7.1.56). Catalysed by 1-phosphofructokinase: pfkB (P4S50_03635).
- D-Fructose <=> D-Fructose 1-phosphate. Protein N(pi)-phospho-L-histidine + D-Fructose <=> Protein histidine + D-Fructose 1-phosphate (R03232, EC 2.7.1.202). Catalysed by fructose PTS system EIIBC or EIIC component: P4S50_03640.
- beta-D-Glucose <=> beta-D-Glucose 6-phosphate. ATP + beta-D-Glucose <=> ADP + beta-D-Glucose 6-phosphate (R01600, EC 2.7.1.2). Catalysed by glucokinase: P4S50_04960.
- alpha-D-Glucose <=> Dextrin. Dextrin + H2O <=> D-Glucose + Dextrin (R01791, EC 3.2.1.10). Catalysed by oligo-1,6-glucosidase: P4S50_15690.
- alpha-D-Glucose 6-phosphate <=> alpha-D-Glucose. Protein N(pi)-phospho-L-histidine + D-Glucose <=> Protein histidine + alpha-D-Glucose 6-phosphate (R02738, EC 2.7.1.199). Catalysed by glucose PTS system EIICBA or EIICB component: ptsG (P4S50_03720).
- CTP <=> CMP. CTP + H2O <=> CMP + Diphosphate (R00515, EC 3.6.1.-). Catalysed by nucleoside triphosphate pyrophosphatase: P4S50_05065.
- CMP <=> Cytidine. CMP + H2O <=> Cytidine + Orthophosphate (R00511, EC 3.1.3.5). Catalysed by 5'-nucleotidase: P4S50_04995.
- Cytidine <=> Uridine. Cytidine + H2O <=> Uridine + Ammonia (R01878, EC 3.5.4.5). Catalysed by cytidine deaminase: P4S50_05920.
- Uracil <=> Pseudouridine 5'-phosphate. Uracil + D-Ribose 5-phosphate <=> Pseudouridine 5'-phosphate + H2O (R01055, EC 4.2.1.70). Catalysed by pseudouridylate synthase: P4S50_17545.
- Cytidine <=> Cytosine. Cytidine + Orthophosphate <=> Cytosine + alpha-D-Ribose 1-phosphate (R02296, EC 2.4.2.2). Catalysed by pyrimidine-nucleoside phosphorylase: P4S50_11500; purine/pyrimidine-nucleoside phosphorylase: P4S50_08760.
- CMP <=> Cytidine. ATP + Cytidine <=> ADP + CMP (R00513, EC 2.7.1.48). Catalysed by uridine kinase: udk (P4S50_11480), P4S50_14425.
- CMP <=> Cytidine. UTP + Cytidine <=> UDP + CMP (R00516). Catalysed by uridine kinase: udk, P4S50_14425.
- CMP <=> Cytidine. GTP + Cytidine <=> GDP + CMP (R00517, EC 2.7.1.48). Catalysed by uridine kinase: udk, P4S50_14425.
- CMP <=> Cytidine. dATP + Cytidine <=> dADP + CMP (R01548). Catalysed by uridine kinase: udk, P4S50_14425.
- CMP <=> Cytidine. dGTP + Cytidine <=> dGDP + CMP (R02091). Catalysed by uridine kinase: udk, P4S50_14425.
- CMP <=> Cytidine. dCTP + Cytidine <=> dCDP + CMP (R02371). Catalysed by uridine kinase: udk, P4S50_14425.
- CMP <=> Cytidine. dUTP + Cytidine <=> dUDP + CMP (R02372). Catalysed by uridine kinase: udk, P4S50_14425.
- CDP <=> CMP. ATP + CMP <=> ADP + CDP (R00512, EC 2.7.4.25). Catalysed by CMP/dCMP kinase: cmk (P4S50_08660).
- dUDP <=> dUMP. ATP + dUMP <=> ADP + dUDP (R02098, EC 2.7.4.9). Catalysed by dTMP kinase: tmk.
- dUMP <=> dCMP. dCMP + H2O <=> dUMP + Ammonia (R01663, EC 3.5.4.12). Catalysed by dCMP deaminase: P4S50_00570.
- dUTP <=> UTP. UTP + Formate <=> dUTP + CO2 + H2O (R11635, EC 1.1.98.6). Catalysed by ribonucleoside-triphosphate reductase (formate): P4S50_17305.
- CTP <=> dCTP. CTP + Formate <=> dCTP + CO2 + H2O (R11636, EC 1.1.98.6). Catalysed by ribonucleoside-triphosphate reductase (formate): P4S50_17305.
- L-Lysine <=> (3S)-3,6-Diaminohexanoate (R00461, EC 5.4.3.2). Catalysed by lysine 2,3-aminomutase: ablA (P4S50_05145).
- (3S)-3,6-Diaminohexanoate <=> (3S,5S)-3,5-Diaminohexanoate (R03275, EC 5.4.3.3). Catalysed by beta-lysine 5,6-aminomutase alpha subunit: P4S50_05160; beta-lysine 5,6-aminomutase beta subunit: P4S50_05165.
- (3S,5S)-3,5-Diaminohexanoate <=> (S)-5-Amino-3-oxohexanoic acid. (3S,5S)-3,5-Diaminohexanoate + H2O + NAD+ <=> (S)-5-Amino-3-oxohexanoic acid + Ammonia + NADH + H+ (R03349, EC 1.4.1.11). Catalysed by L-erythro-3,5-diaminohexanoate dehydrogenase: P4S50_05140.
- (S)-5-Amino-3-oxohexanoic acid <=> L-3-Aminobutyryl-CoA. (S)-5-Amino-3-oxohexanoic acid + Acetyl-CoA <=> L-3-Aminobutyryl-CoA + Acetoacetate (R10564, EC 2.3.1.247). Catalysed by 3-keto-5-aminohexanoate cleavage enzyme: P4S50_05125.
- L-3-Aminobutyryl-CoA <=> Crotonoyl-CoA. L-3-Aminobutyryl-CoA <=> Crotonoyl-CoA + Ammonia (R03030, EC 4.3.1.14). Catalysed by 3-aminobutyryl-CoA ammonia-lyase: P4S50_05120.
- 5-Aminopentanoate <=> D-Proline (R02825, EC 1.21.4.1, 1.4.1.12). Catalysed by D-proline reductase (dithiol) PrdA: prdA (P4S50_03920), prdA (P4S50_03960); D-proline reductase (dithiol) PrdB: prdB (P4S50_03930), prdB (P4S50_03970); 2,4-diaminopentanoate dehydrogenase: ord (P4S50_12705).
- Glutaconyl-1-CoA <=> Crotonoyl-CoA. Glutaconyl-1-CoA <=> Crotonoyl-CoA + CO2 (R03028, EC 1.3.8.6, 7.2.4.5). Catalysed by carboxybiotin decarboxylase: P4S50_06110, P4S50_17370.
- D-Lysine <=> (2R,5S)-2,5-Diaminohexanoate (R02852, EC 5.4.3.3). Catalysed by beta-lysine 5,6-aminomutase alpha subunit: P4S50_05160; beta-lysine 5,6-aminomutase beta subunit: P4S50_05165.
- (2R,5S)-2,5-Diaminohexanoate <=> 2-Amino-5-oxohexanoate. (2R,5S)-2,5-Diaminohexanoate + H2O + NAD+ <=> 2-Amino-5-oxohexanoate + Ammonia + NADH + H+ (R04687, EC 1.4.1.12). Catalysed by 2,4-diaminopentanoate dehydrogenase: ord.
- (2R,5S)-2,5-Diaminohexanoate <=> 2-Amino-5-oxohexanoate. (2R,5S)-2,5-Diaminohexanoate + H2O + NADP+ <=> 2-Amino-5-oxohexanoate + Ammonia + NADPH + H+ (R04688, EC 1.4.1.12). Catalysed by 2,4-diaminopentanoate dehydrogenase: ord.
- L-Serine <=> Dehydroalanine. L-Serine <=> Dehydroalanine + H2O (R00590, EC 4.3.1.17). Catalysed by L-serine dehydratase: sdaAB, sdaAA, P4S50_14110.
- L-Serine <=> 5,10-Methylenetetrahydromethanopterin. L-Serine + 5,6,7,8-Tetrahydromethanopterin <=> 5,10-Methylenetetrahydromethanopterin + Glycine + H2O (R09099, EC 2.1.2.1). Catalysed by glycine hydroxymethyltransferase: P4S50_12715.
- Chitin <=> N-Acetyl-D-glucosamine. Chitin + H2O <=> N-Acetyl-D-glucosamine + Chitin (R01206, EC 3.2.1.14). Catalysed by chitinase: P4S50_13240.
- Chitin <=> Chitobiose. Chitin + H2O <=> Chitobiose + Chitin (R02334, EC 3.2.1.14). Catalysed by chitinase: P4S50_13240.
- Chitobiose <=> N-Acetyl-D-glucosamine. Chitobiose + H2O <=> 2 N-Acetyl-D-glucosamine (R00022, EC 3.2.1.52). Catalysed by beta-N-acetylhexosaminidase: nagZ (P4S50_11000).
- Uroporphyrinogen I <=> Coproporphyrinogen I. Uroporphyrinogen I <=> Coproporphyrinogen I + 4 CO2 (R04972, EC 4.1.1.37). Catalysed by uroporphyrinogen decarboxylase: P4S50_04290.
- Hydroxyproline <=> L-1-Pyrroline-3-hydroxy-5-carboxylate. Hydroxyproline + NAD+ <=> L-1-Pyrroline-3-hydroxy-5-carboxylate + NADH + H+ (R03291, EC 1.5.1.2). Catalysed by pyrroline-5-carboxylate reductase: proC.
- Hydroxyproline <=> L-1-Pyrroline-3-hydroxy-5-carboxylate. Hydroxyproline + NADP+ <=> L-1-Pyrroline-3-hydroxy-5-carboxylate + NADPH + H+ (R03293, EC 1.5.1.2). Catalysed by pyrroline-5-carboxylate reductase: proC.
- Hydroxyproline <=> (S)-1-Pyrroline-5-carboxylate. Hydroxyproline <=> (S)-1-Pyrroline-5-carboxylate + H2O (R11819, EC 4.2.1.172). Catalysed by trans-4-hydroxy-L-proline dehydratase: P4S50_08750.
- L-Proline <=> D-Proline (R01255, EC 5.1.1.4). Catalysed by proline racemase: P4S50_03945, P4S50_03985.
- alpha-D-Ribose 1-phosphate <=> D-Ribose 5-phosphate (R01057, EC 5.4.2.2, 5.4.2.7). Catalysed by phosphoglucomutase: P4S50_00150; phosphopentomutase: P4S50_11510.
- UMP <=> UTP. UTP + H2O <=> UMP + Diphosphate (R00662, EC 3.6.1.-). Catalysed by nucleoside triphosphate pyrophosphatase: P4S50_05065.
- UMP <=> Uridine. UMP + H2O <=> Uridine + Orthophosphate (R00963, EC 3.1.3.5). Catalysed by 5'-nucleotidase: P4S50_04995.
- UMP <=> Uracil. UMP + Diphosphate <=> Uracil + 5-Phospho-alpha-D-ribose 1-diphosphate (R00966, EC 2.4.2.9). Catalysed by uracil phosphoribosyltransferase: upp (P4S50_00555); pyrimidine operon attenuation protein / uracil phosphoribosyltransferase: pyrR (P4S50_12035).
- UMP <=> Uridine. UTP + Uridine <=> UDP + UMP (R00967). Catalysed by uridine kinase: udk, P4S50_14425.
- UMP <=> Uridine. GTP + Uridine <=> GDP + UMP (R00968, EC 2.7.1.48). Catalysed by uridine kinase: udk, P4S50_14425.
- UMP <=> Uridine. ITP + Uridine <=> IDP + UMP (R00970). Catalysed by uridine kinase: udk, P4S50_14425.
- UMP <=> Uridine. dGTP + Uridine <=> dGDP + UMP (R01880). Catalysed by uridine kinase: udk, P4S50_14425.
- UMP <=> Uridine. dTTP + Uridine <=> dTDP + UMP (R02097). Catalysed by uridine kinase: udk, P4S50_14425.
- UMP <=> Uridine. dCTP + Uridine <=> dCDP + UMP (R02327). Catalysed by uridine kinase: udk, P4S50_14425.
- UMP <=> Uridine. dUTP + Uridine <=> dUDP + UMP (R02332). Catalysed by uridine kinase: udk, P4S50_14425.
- Thiamin diphosphate <=> Thiamin monophosphate. Thiamin diphosphate + H2O <=> Thiamin monophosphate + Orthophosphate (R00615, EC 3.6.1.15, 3.6.1.-). Catalysed by nucleoside-triphosphatase: P4S50_15150; ribosome biogenesis GTPase / thiamine phosphate phosphatase: rsgA.
- Thiamin diphosphate <=> Thiamin triphosphate. Thiamin diphosphate + ADP <=> Thiamin triphosphate + AMP (R11319, EC 2.7.4.3). Catalysed by adenylate kinase: P4S50_19285.
- 1-Phosphatidyl-D-myo-inositol <=> Inositol 1-phosphate. 1-Phosphatidyl-D-myo-inositol + H2O <=> Inositol 1-phosphate + 1,2-Diacyl-sn-glycerol (R03332, EC 3.1.4.3). Catalysed by phospholipase C: P4S50_19730.
- Menaquinone <=> Menaquinol. Menaquinone + H+ + NADH <=> Menaquinol + NAD+ (R02964, EC 1.6.5.2). Catalysed by NAD(P)H dehydrogenase (quinone): wrbA (P4S50_07530), P4S50_11050.
- meso-2,6-Diaminoheptanedioate <=> UDP-N-acetylmuramoyl-L-alanyl-gamma-D-glutamyl-meso-2,6-diaminopimelate. ATP + UDP-N-acetylmuramoyl-L-alanyl-D-glutamate + meso-2,6-Diaminoheptanedioate <=> ADP + Orthophosphate + UDP-N-acetylmuramoyl-L-alanyl-gamma-D-glutamyl-meso-2,6-diaminopimelate (R02788, EC 6.3.2.13). Catalysed by UDP-N-acetylmuramoyl-L-alanyl-D-glutamate--2,6-diaminopimelate ligase: P4S50_12255.
- UDP-N-acetylmuramoyl-L-alanyl-gamma-D-glutamyl-meso-2,6-diaminopimelate <=> UDP-N-acetylmuramoyl-L-alanyl-D-glutamyl-6-carboxy-L-lysyl-D-alanyl-D-alanine. ATP + UDP-N-acetylmuramoyl-L-alanyl-gamma-D-glutamyl-meso-2,6-diaminopimelate + D-Alanyl-D-alanine <=> ADP + Orthophosphate + UDP-N-acetylmuramoyl-L-alanyl-D-glutamyl-6-carboxy-L-lysyl-D-alanyl-D-alanine (R04617, EC 6.3.2.10). Catalysed by UDP-N-acetylmuramoyl-tripeptide--D-alanyl-D-alanine ligase: P4S50_12250.
- UDP-N-acetylmuramoyl-L-alanyl-D-glutamyl-6-carboxy-L-lysyl-D-alanyl-D-alanine <=> Undecaprenyl-diphospho-N-acetylmuramoyl-L-alanyl-D-glutamyl-meso-2,6-diaminopimeloyl-D-alanyl-D-alanine. UDP-N-acetylmuramoyl-L-alanyl-D-glutamyl-6-carboxy-L-lysyl-D-alanyl-D-alanine + di-trans,poly-cis-Undecaprenyl phosphate <=> UMP + Undecaprenyl-diphospho-N-acetylmuramoyl-L-alanyl-D-glutamyl-meso-2,6-diaminopimeloyl-D-alanyl-D-alanine (R05630, EC 2.7.8.13). Catalysed by phospho-N-acetylmuramoyl-pentapeptide-transferase: mraY (P4S50_12245).
- Undecaprenyl-diphospho-N-acetylmuramoyl-L-alanyl-D-glutamyl-meso-2,6-diaminopimeloyl-D-alanyl-D-alanine <=> Undecaprenyl-diphospho-N-acetylmuramoyl-(N-acetylglucosamine)-L-alanyl-D-glutamyl-meso-2,6-diaminopimeloyl-D-alanyl-D-alanine. Undecaprenyl-diphospho-N-acetylmuramoyl-L-alanyl-D-glutamyl-meso-2,6-diaminopimeloyl-D-alanyl-D-alanine + UDP-N-acetyl-alpha-D-glucosamine <=> Undecaprenyl-diphospho-N-acetylmuramoyl-(N-acetylglucosamine)-L-alanyl-D-glutamyl-meso-2,6-diaminopimeloyl-D-alanyl-D-alanine + UDP (R05032, EC 2.4.1.227). Catalysed by UDP-N-acetylglucosamine--N-acetylmuramyl-(pentapeptide) pyrophosphoryl-undecaprenol N-acetylglucosamine transferase: murG (P4S50_12230).
- Sucrose <=> D-Glucose + D-Fructose. Sucrose + H2O <=> D-Fructose + D-Glucose (R00801, EC 3.2.1.10, 3.2.1.20). Catalysed by oligo-1,6-glucosidase: P4S50_15690; alpha-glucosidase: P4S50_15720.
- alpha,alpha'-Trehalose 6-phosphate <=> D-Glucose. H2O + alpha,alpha'-Trehalose 6-phosphate <=> D-Glucose + D-Glucose 6-phosphate (R00837, EC 3.2.1.93). Catalysed by trehalose-6-phosphate hydrolase: treC (P4S50_13430).
- (Indol-3-yl)acetamide <=> Indole-3-acetate. (Indol-3-yl)acetamide + H2O <=> Indole-3-acetate + Ammonia (R03096, EC 3.5.1.4). Catalysed by amidase: P4S50_02340.
- Nicotinate D-ribonucleotide <=> Nicotinate. Nicotinate D-ribonucleotide + Diphosphate + ADP + Orthophosphate <=> Nicotinate + 5-Phospho-alpha-D-ribose 1-diphosphate + ATP + H2O + H+ (R01724, EC 6.3.4.21). Catalysed by nicotinate phosphoribosyltransferase: P4S50_19720.
- Nicotinate D-ribonucleotide <=> Nicotinate D-ribonucleoside. Nicotinate D-ribonucleotide + H2O <=> Nicotinate D-ribonucleoside + Orthophosphate (R03346, EC 3.1.3.5). Catalysed by 5'-nucleotidase: P4S50_04995.
- Nicotinate D-ribonucleoside <=> Nicotinate. Nicotinate D-ribonucleoside + Orthophosphate <=> Nicotinate + alpha-D-Ribose 1-phosphate + H+ (R02295, EC 2.4.2.1). Catalysed by purine-nucleoside phosphorylase: P4S50_11505; purine-nucleoside phosphorylase: deoD.
- NAD+ <=> NADP+. ATP + NAD+ <=> ADP + NADP+ (R00104, EC 2.7.1.23). Catalysed by NAD+ kinase: P4S50_04555.
- dGDP <=> dGTP. dGTP + Pyruvate <=> dGDP + Phosphoenolpyruvate (R01858, EC 2.7.1.40). Catalysed by pyruvate kinase: pyk.
- dGDP <=> dGMP. ATP + dGMP <=> ADP + dGDP (R02090, EC 2.7.4.8). Catalysed by guanylate kinase: gmk.
- dCDP <=> dCMP. ATP + dCMP <=> ADP + dCDP (R01665, EC 2.7.4.25). Catalysed by CMP/dCMP kinase: cmk.
- L-Alanine <=> D-Alanine (R00401, EC 5.1.1.1). Catalysed by alanine racemase: alr (P4S50_00745).
- Formylmethanofuran <=> Formate. Formylmethanofuran + H2O <=> Formate + Methanofuran (R08060, EC 1.2.7.12). Catalysed by formylmethanofuran dehydrogenase subunit E: P4S50_01155.
- L-Citrulline <=> L-Arginine. L-Arginine + H2O <=> L-Citrulline + Ammonia (R00552, EC 3.5.3.6). Catalysed by arginine deiminase: arcA (P4S50_17525).
- 4-Guanidinobutanamide <=> 4-Guanidinobutanoate. 4-Guanidinobutanamide + H2O <=> 4-Guanidinobutanoate + Ammonia (R03180, EC 3.5.1.4). Catalysed by amidase: P4S50_02340.
- O-Phospho-L-serine <=> L-Cysteine. O-Phospho-L-serine + Hydrogen sulfide <=> L-Cysteine + Orthophosphate (R07274, EC 2.5.1.47). Catalysed by cysteine synthase: cysK.
- Thiamine <=> 5-(2-Hydroxyethyl)-4-methylthiazole + 4-Amino-5-hydroxymethyl-2-methylpyrimidine. Thiamine + H2O <=> 4-Amino-5-hydroxymethyl-2-methylpyrimidine + 5-(2-Hydroxyethyl)-4-methylthiazole + H+ (R02133, EC 3.5.99.2). Catalysed by thiaminase (transcriptional activator TenA): tenA (P4S50_14515).
- 4-Amino-5-aminomethyl-2-methylpyrimidine <=> 4-Amino-5-hydroxymethyl-2-methylpyrimidine. 4-Amino-5-aminomethyl-2-methylpyrimidine + H2O <=> 4-Amino-5-hydroxymethyl-2-methylpyrimidine + Ammonia (R09993, EC 3.5.99.2). Catalysed by thiaminase (transcriptional activator TenA): tenA.
- Tryptamine <=> Indole-3-acetaldehyde. Tryptamine + H2O + Oxygen <=> Indole-3-acetaldehyde + Ammonia + Hydrogen peroxide (R02173, EC 1.4.3.4). Catalysed by monoamine oxidase: P4S50_13570.
- Thymine <=> Thymidine. Thymidine + Orthophosphate <=> Thymine + 2-Deoxy-D-ribose 1-phosphate (R01570, EC 2.4.2.2). Catalysed by pyrimidine-nucleoside phosphorylase: P4S50_11500; purine/pyrimidine-nucleoside phosphorylase: P4S50_08760.
- Thymidine <=> dTMP. ATP + Thymidine <=> ADP + dTMP (R01567, EC 2.7.1.21). Catalysed by thymidine kinase: P4S50_00505.
- dTTP <=> dTMP. dTTP + H2O <=> dTMP + Diphosphate (R11323, EC 3.6.1.-). Catalysed by nucleoside triphosphate pyrophosphatase: P4S50_05065.
- Thymidine <=> dTMP. dTMP + H2O <=> Thymidine + Orthophosphate (R01569, EC 3.1.3.5). Catalysed by 5'-nucleotidase: P4S50_04995.
- Coenzyme F420 <=> Coenzyme F420-3. ATP + Coenzyme F420 + L-Glutamate <=> ADP + Coenzyme F420-3 + Orthophosphate (R09401, EC 6.3.2.32). Catalysed by gamma-F420-2:alpha-L-glutamate ligase: P4S50_17695.
- 7,8-Diaminononanoate <=> 8-Amino-7-(carboxyamino)nonanoate. 7,8-Diaminononanoate + CO2 <=> 8-Amino-7-(carboxyamino)nonanoate (R12933, EC 6.3.3.3). Catalysed by dethiobiotin synthetase: bioD.
- Biotin <=> Biotinyl-5'-AMP. ATP + Biotin <=> Diphosphate + Biotinyl-5'-AMP (R01074, EC 6.3.4.15). Catalysed by BirA family transcriptional regulator, biotin operon repressor / biotin---[acetyl-CoA-carboxylase] ligase: P4S50_17365.
- Biotinyl-5'-AMP <=> Holo-[carboxylase]. Biotinyl-5'-AMP + Apo-[carboxylase] <=> AMP + Holo-[carboxylase] (R05145, EC 6.3.4.15). Catalysed by BirA family transcriptional regulator, biotin operon repressor / biotin---[acetyl-CoA-carboxylase] ligase: P4S50_17365.
- HCO3- <=> CO2. HCO3- + H+ <=> CO2 + H2O (R10092, EC 4.2.1.1). Catalysed by carbonic anhydrase: P4S50_13800.
- Maltose <=> D-Glucose. Maltose + H2O <=> 2 D-Glucose (R00028, EC 3.2.1.20). Catalysed by alpha-glucosidase: P4S50_15720.
- Tyramine <=> 4-Hydroxyphenylacetaldehyde. Tyramine + H2O + Oxygen <=> 4-Hydroxyphenylacetaldehyde + Ammonia + Hydrogen peroxide (R02382, EC 1.4.3.4). Catalysed by monoamine oxidase: P4S50_13570.
- Trimethylamine <=> Betaine. Acetyl phosphate + Trimethylamine + Thioredoxin disulfide + H2O <=> Betaine + Orthophosphate + Thioredoxin (R07228, EC 1.21.4.4). Catalysed by glycine/sarcosine/betaine reductase complex component A: grdA (P4S50_14275), grdA (P4S50_19690); glycine/sarcosine/betaine reductase complex component C subunit alpha: grdD (P4S50_19700); glycine/sarcosine/betaine reductase complex component C subunit beta: grdC (P4S50_19695); betaine reductase complex component B subunit alpha: P4S50_19675.
- Molybdoenzyme molybdenum cofactor <=> Cytidylyl molybdenum cofactor. Molybdoenzyme molybdenum cofactor + CTP <=> Cytidylyl molybdenum cofactor + Diphosphate (R11582, EC 2.7.7.76). Catalysed by molybdenum cofactor cytidylyltransferase: mocA (P4S50_15060).
- Dopamine <=> 3,4-Dihydroxyphenylacetaldehyde. Dopamine + H2O + Oxygen <=> 3,4-Dihydroxyphenylacetaldehyde + Ammonia + Hydrogen peroxide (R04300, EC 1.4.3.4). Catalysed by monoamine oxidase: P4S50_13570.
- 3-Methoxytyramine <=> 3-Methoxy-4-hydroxyphenylacetaldehyde. 3-Methoxytyramine + H2O + Oxygen <=> 3-Methoxy-4-hydroxyphenylacetaldehyde + Hydrogen peroxide + Ammonia (R04890, EC 1.4.3.4). Catalysed by monoamine oxidase: P4S50_13570.
- Propanoate <=> Propanoyl-CoA. Acetyl-CoA + Propanoate <=> Acetate + Propanoyl-CoA (R00928, EC 2.8.3.1). Catalysed by propionate CoA-transferase: P4S50_18495.
- Propanoate <=> Propanoyl phosphate. ATP + Propanoate <=> ADP + Propanoyl phosphate (R01353, EC 2.7.2.1). Catalysed by acetate kinase: P4S50_11830.
- D-Tagatose 6-phosphate <=> D-Tagatose 1,6-bisphosphate. D-Tagatose 6-phosphate + ATP <=> D-Tagatose 1,6-bisphosphate + ADP (R03236, EC 2.7.1.11). Catalysed by 6-phosphofructokinase 1: pfkA.
- D-Tagatose 6-phosphate <=> D-Tagatose 1,6-bisphosphate. CTP + D-Tagatose 6-phosphate <=> CDP + D-Tagatose 1,6-bisphosphate (R03237, EC 2.7.1.11). Catalysed by 6-phosphofructokinase 1: pfkA.
